One subsystem of ECOR11_model (tsuruubi/ECORMA), a genome-scale metabolic model of an organism or community that the file does not name: 18 reactions and 25 genes.
The model file names no subsystems; reactions are grouped by the subsystem or pathway that their identifiers have in BiGG, VMH, KEGG or MetaCyc, so a group may be only a fragment of its pathway.

1. 4-(2-Aminoethyl)-1,2-benzenediol:oxygen oxidoreductase(deaminating)(flavin-containing), EC 1.4.3.21, 1.4.3.4, 1.4.9.2, 1.4.99.4
   Dopamine + H2O + O2 -> 3,4-Dihydroxyphenylacetaldehyde + Hydrogen peroxide + Ammonium  (periplasm)
   Genes: ECOR11_cds_3195

2. Allantoinase, EC 3.5.2.5
   Allantoin + H2O -> Allantoate + H+  (cytosol)
   Genes: ECOR11_cds_3655

3. Allantoate amidinohydrolase
   Allantoate + H2O + 2 H+ -> CO2 + Ammonium + S-ureidoglycine  (cytosol)
   Genes: ECOR11_cds_3651

4. Ureidoglycine aminohydrolase
   H2O + S-ureidoglycine -> Ammonium + (-)-Ureidoglycolate  (cytosol)
   Genes: ECOR11_cds_3652

5. Ureidoglycolate hydrolase, EC 3.5.1.116, 3.5.3.19
   H2O + 2 H+ + (-)-Ureidoglycolate -> CO2 + Glyoxylate + 2 Ammonium  (cytosol)
   Genes: ECOR11_cds_3661

6. Carbamate kinase, EC 2.7.2.2
   ATP + CO2 + Ammonium <-> ADP + Carbamoyl phosphate + 2 H+  (cytosol)
   Genes: ECOR11_cds_2036 or ECOR11_cds_3023 or ECOR11_cds_3646

7. Cyanate aminohydrolase, EC 4.2.1.104
   Cyanate + 3 H+ + Bicarbonate -> 2 CO2 + Ammonium  (cytosol)
   Genes: ECOR11_cds_1967

8. NADH:flavorubredoxin oxidoreductase, EC 1.7.1.14
   H+ + NADH + 2 Nitric oxide -> H2O + Nitrous oxide + NAD+  (cytosol)
   Genes: ECOR11_cds_1497 or (ECOR11_cds_1497 and ECOR11_cds_1498)

9. Nitrate reductase (Ubiquinol-8)
   Nitrate [periplasm] + Ubiquinol-8 [cytosol] -> H2O [periplasm] + Nitrite [periplasm] + Ubiquinone-8 [cytosol]
   Genes: (ECOR11_cds_0370 and ECOR11_cds_0371 and ECOR11_cds_0372 and ECOR11_cds_0373 and ECOR11_cds_0374) or (ECOR11_cds_0370 and ECOR11_cds_0371 and ECOR11_cds_0373 and ECOR11_cds_0374 and ECOR11_cds_0777)

10. Nitrite Reductase (Ubiquinole-8, periplasm)
   2 H+ [periplasm] + Nitrite [periplasm] + 3 Ubiquinol-8 [cytosol] -> 2 H2O [periplasm] + Ammonium [periplasm] + 3 Ubiquinone-8 [cytosol]
   Genes: (ECOR11_cds_2284 and ECOR11_cds_2286) or (ECOR11_cds_2283 and ECOR11_cds_2284 and ECOR11_cds_2285 and ECOR11_cds_2286)

11. Nitrite Reductase (Menaquinole-8, periplasm)
   2 H+ [periplasm] + 3 Menaquinol 8 [cytosol] + Nitrite [periplasm] -> 2 H2O [periplasm] + 3 Menaquinone 8 [cytosol] + Ammonium [periplasm]
   Genes: (ECOR11_cds_2284 and ECOR11_cds_2286) or (ECOR11_cds_2283 and ECOR11_cds_2284 and ECOR11_cds_2285 and ECOR11_cds_2286)

12. Nitrate reductase (Menaquinol-8) (periplasm), EC 1.7.99.4
   Menaquinol 8 [cytosol] + Nitrate [periplasm] -> H2O [periplasm] + Menaquinone 8 [cytosol] + Nitrite [periplasm]
   Genes: (ECOR11_cds_0370 and ECOR11_cds_0373 and ECOR11_cds_0374) or (ECOR11_cds_0369 and ECOR11_cds_0370 and ECOR11_cds_0373 and ECOR11_cds_0374)

13. Nitric oxide dioxygenase, EC 1.14.12.17
   NADH + 2 Nitric oxide + 2 O2 -> H+ + NAD+ + 2 Nitrate  (cytosol)
   Genes: ECOR11_cds_0042

14. Nitric oxide dioxygenase, EC 1.14.12.17
   NADPH + 2 Nitric oxide + 2 O2 -> H+ + NADP+ + 2 Nitrate  (cytosol)
   Genes: ECOR11_cds_0042

15. Phenethylamine oxidase, EC 1.4.3.21, 1.4.3.22, 1.4.3.4, 1.4.3.6
   H2O + O2 + Phenethylamine -> Hydrogen peroxide + Ammonium + Phenylacetaldehyde  (periplasm)
   Genes: ECOR11_cds_3195

16. Tyramine:oxygen oxidoreductase(deaminating)(flavin-containing) (periplasm), EC 1.4.3.21, 1.4.3.22, 1.4.3.4, 1.4.9.2, 1.4.99.4
   H2O + O2 + Tyramine -> 4-Hydroxyphenylacetaldehyde + Hydrogen peroxide + Ammonium  (periplasm)
   Genes: ECOR11_cds_3195

17. Urea carboxylase, EC 6.3.4.6
   ATP + Bicarbonate + Urea <-> ADP + Allophanate + H+ + Phosphate  (cytosol)
   Genes: ECOR11_cds_3866

18. Allophanate hydrolase, EC 3.5.1.54
   Allophanate + H2O + 3 H+ -> 2 CO2 + 2 Ammonium  (cytosol)
   Genes: ECOR11_cds_3866 or ECOR11_cds_3867 or (ECOR11_cds_3866 and ECOR11_cds_3867)

Genes: ECOR11_cds_3195, ECOR11_cds_3651, ECOR11_cds_3655, ECOR11_cds_3866, ECOR11_cds_3867, ECOR11_cds_2036, ECOR11_cds_3023, ECOR11_cds_3646, ECOR11_cds_1967, ECOR11_cds_1497, ECOR11_cds_1498, ECOR11_cds_0370, ECOR11_cds_0371, ECOR11_cds_0372, ECOR11_cds_0373, ECOR11_cds_0374, ECOR11_cds_0777, ECOR11_cds_0369, ECOR11_cds_0042, ECOR11_cds_2284, ECOR11_cds_2286, ECOR11_cds_2283, ECOR11_cds_2285, ECOR11_cds_3652, ECOR11_cds_3661

Subsystem: Nitrogen metabolism